One subsystem of KBase model GCF_000007985.2, a genome-scale metabolic model of Geobacter sulfurreducens PCA: 7 reactions and 6 genes.
The model file names no subsystems; reactions are grouped by the subsystem or pathway that their identifiers have in BiGG, VMH, KEGG or MetaCyc, so a group may be only a fragment of its pathway.

- NADP + 5-Methyltetrahydrofolate <=> NADPH + H+ + 5-10-Methylenetetrahydrofolate in the cytosol. 5-methyltetrahydrofolate:NADP+ oxidoreductase (EC 1.5.1.20), encoded by GSU0860 and GSU2974. KEGG R01224.
- NADP + 5-10-Methylenetetrahydrofolate <=> NADPH + 5-10-Methenyltetrahydrofolate in the cytosol. 5,10-methylenetetrahydrofolate:NADP+ oxidoreductase (EC 1.5.1.5), encoded by GSU0862 and GSU0215. KEGG R01220.
- H2O + 5-10-Methenyltetrahydrofolate <=> H+ + 10-Formyltetrahydrofolate in the cytosol. 5,10-Methenyltetrahydrofolate 5-hydrolase(decyclizing) (EC 3.5.4.9), encoded by GSU0862 and GSU0215. KEGG R01655.
- NAD + 5-Methyltetrahydrofolate <=> NADH + H+ + 5-10-Methylenetetrahydrofolate in the cytosol. 5-methyltetrahydrofolate:NAD+ oxidoreductase (EC 1.5.1.20), encoded by GSU0860 and GSU2974. KEGG R07168.
- ATP + 5-Formyltetrahydrofolate => ADP + Phosphate + 5-10-Methenyltetrahydrofolate in the cytosol. 5-Formyltetrahydrofolate cyclo-ligase (ADP-forming) (EC 6.3.3.2), encoded by GSU1136. KEGG R02301.
- NADP + Tetrahydrofolate <=> NADPH + H+ + Dihydrofolate in the cytosol. 5,6,7,8-Tetrahydrofolate:NADP+ oxidoreductase (EC 1.5.1.3), encoded by GSU0571. KEGG R00939.
- NADP + Dihydrofolate <=> NADPH + H+ + Folate in the cytosol. Dihydrofolate:NADP+ oxidoreductase (EC 1.5.1.3), encoded by GSU0571. KEGG R02236.

Genes: GSU0860, GSU2974, GSU0862, GSU0215, GSU1136, GSU0571

Subsystem: One carbon pool by folate